Alternate Carbon and Nitrogen source, Amines and Polyamines Metabolism in an organism or community that the file does not name
Subsystem of 978_or_mb1_mdr_rdr_dp_mb2_lib_bz_fix (JorgeAEP/JorgeEspejel_MasterThesis), a genome-scale metabolic model of an organism or community that the file does not name. It holds 8 reactions and 11 genes.
The model file names no subsystems; reactions are grouped by the subsystem or pathway that their identifiers have in BiGG, VMH, KEGG or MetaCyc, so a group may be only a fragment of its pathway.

- Creatinine + H2O + H+ -> N Methylhydantoin + Ammonium in the cytosol. Creatinine iminohydrolase, encoded by JMOCGI_01218.
- ATP + 2 H2O + N Methylhydantoin -> N Carbamoylsarcosine + ADP + 2 H+ + Phosphate in the cytosol. N methylhydantoinase  ATP hydrolysing, encoded by JMOCGI_01138 and JMOCGI_01139.
- N Carbamoylsarcosine + H2O + 2 H+ -> CO2 + Ammonium + Sarcosine in the cytosol. N carbamoylsarcosine amidohydrolase, encoded by JMOCGI_02574.
- N,N-Dimethylglycine + H2O + NAD+ <-> Formaldehyde + H+ + NADH + Sarcosine in the cytosol. Dimethylglycine dehydrogenase, encoded by JMOCGI_02206 and JMOCGI_03813.
- O2 + Sarcosine + 5,6,7,8-Tetrahydrofolate -> Glycine + Hydrogen peroxide + 5,10-Methylenetetrahydrofolate in the cytosol. Sarcosine oxidase  tetrahydrofolate dependent, encoded by JMOCGI_02216 and JMOCGI_02217 and JMOCGI_02218.
- Glycine betaine + H2O + O2 -> N,N-Dimethylglycine + Formaldehyde + Hydrogen peroxide in the cytosol. Glycine betaine demethylase, encoded by JMOCGI_03459.
- Gamma-glutamyl-gamma-butyraldehyde + H2O + NAD+ <-> Gamma-glutamyl-gamma aminobutyric acid + 2 H+ + NADH in the cytosol. Gamma glutamyl gamma aminobutyric acid dehydrogenase, no gene assigned.
- Putrescine + Pyruvate -> 4-Aminobutanal + L-Alanine in the cytosol. Putrescine Transaminase  pyruvate, encoded by JMOCGI_04441.

Genes: JMOCGI_02574, JMOCGI_01218, JMOCGI_02206, JMOCGI_03813, JMOCGI_03459, JMOCGI_01138, JMOCGI_01139, JMOCGI_04441, JMOCGI_02216, JMOCGI_02217, JMOCGI_02218